One subsystem of 2702.337 (emmamglass/bacterialvaginosis_interactions), a genome-scale metabolic model of Gardnerella vaginalis: 14 reactions and 9 genes.
The model file names no subsystems; reactions are grouped by the subsystem or pathway that their identifiers have in BiGG, VMH, KEGG or MetaCyc, so a group may be only a fragment of its pathway.
Gene identifiers with a prefix, such as lpil:LIP_0154, appear to be sequence matches in KEGG and can belong to other species.

reaction | equation | compartment | EC | gene rule | PMID
5-Formyltetrahydrofolate Cyclo-Ligase | 5-Formyltetrahydrofolate + ATP → ADP + Phosphate + 5-10-Methenyltetrahydrofolate | cytosol | 6.3.3.2 | lpil:LIP_0154 | -
Methenyltetrahydrofolate Cyclohydrolase | H+ + 10-Formyltetrahydrofolate ⇌ 5-10-Methenyltetrahydrofolate + H2O | cytosol | 3.5.4.9 | gvg:HMPREF0421_20985 | -
Methylenetetrahydrofolate Dehydrogenase (Nadp+) | NADPH + 5-10-Methenyltetrahydrofolate ⇌ NADP + 5-10-Methylenetetrahydrofolate | cytosol | 1.5.1.5 | gvg:HMPREF0421_20985 | -
5-Methyltetrahydrofolate:Nad+ Oxidoreductase | 5-10-Methylenetetrahydrofolate + NADH + H+ ⇌ 5-Methyltetrahydrofolate + NAD | cytosol | 1.5.1.20 | gvh:HMPREF9231_0818 | -
5,10-methylenetetrahydrofolate reductase (FADH)-(NADP) | NADPH + H+ + 5-10-Methylenetetrahydrofolate ⇌ NADP + 5-Methyltetrahydrofolate | cytosol | 1.5.1.20 | gvh:HMPREF9231_0818 | -
N2-Formyl-N1-(5-phospho-D-ribosyl)glycinamide formyltransferase | 2 H+ + Tetrahydrofolate + N-Formyl-GAR ⇌ H2O + 5-10-Methenyltetrahydrofolate + GAR | cytosol | 2.1.2.2 | gvg:HMPREF0421_20872 | -
Formate--Tetrahydrofolate Ligase | Formate + Tetrahydrofolate + ATP ⇌ 10-Formyltetrahydrofolate + ADP + Phosphate | cytosol | 6.3.4.3 | gvg:HMPREF0421_20275 | -
10-Formyltetrahydrofolate:L-methionyl-tRNA N-formyltransferase | L-Methionyl-tRNA + 10-Formyltetrahydrofolate ⇌ N-Formylmethionyl-tRNA + H+ + Tetrahydrofolate | cytosol | 2.1.2.9 | tmr:Tmar_0918 or gvg:HMPREF0421_20794 or eat:EAT1b_2867 | -
5,6,7,8-Tetrahydrofolate:Nadp+ Oxidoreductase | Folate + 2 NADPH + 2 H+ ⇌ 2 NADP + Tetrahydrofolate | cytosol | 1.5.1.3 | gvg:HMPREF0421_20548 | -
5,6,7,8-tetrahydrofolate:NADP+ oxidoreductase | NADP + Tetrahydrofolate ⇌ NADPH + H+ + Dihydrofolate | cytosol | 1.5.1.3 | gvg:HMPREF0421_20548 | -
Dihydrofolate:NAD+ oxidoreductase | NAD + Dihydrofolate ⇌ NADH + H+ + Folate | cytosol | 1.5.1.3 | gvg:HMPREF0421_20548 | -
5,6,7,8-Tetrahydrofolate:NAD+ oxidoreductase | 2 NAD + Tetrahydrofolate ⇌ 2 NADH + 2 H+ + Folate | cytosol | 1.5.1.3 | gvg:HMPREF0421_20548 | -
Dihydrofolate:NADP+ oxidoreductase | NADP + Dihydrofolate ⇌ NADPH + H+ + Folate | cytosol | 1.5.1.3 | gvg:HMPREF0421_20548 | -
5,6,7,8-Tetrahydrofolate:NAD+ oxidoreductase | NADH + H+ + Dihydrofolate ⇌ NAD + Tetrahydrofolate | cytosol | 1.5.1.3 | gvg:HMPREF0421_20548 | -

Genes: gvh:HMPREF9231_0818, gvg:HMPREF0421_20275, gvg:HMPREF0421_20985, gvg:HMPREF0421_20872, tmr:Tmar_0918, gvg:HMPREF0421_20794, eat:EAT1b_2867, gvg:HMPREF0421_20548, lpil:LIP_0154

Subsystem: One carbon pool by folate